Zeatin biosynthesis in Brucella suis VBI22
Subsystem of Path2Models BMID000000140389, a genome-scale metabolic model of Brucella suis VBI22. It holds 1 reaction and 1 gene.
The model assigns no subsystems; reactions are grouped by the KEGG pathway of their KEGG reaction, so a group may be only a fragment of its pathway. Arrows are two-way because the pipeline did not curate directions.

1. delta2-isopentenyl-diphosphate:tRNA isopentenyltransferase, EC 2.5.1.75, 2.5.1.8
   Dimethylallyl diphosphate + polynucleotide <-> diphosphate(3-) + tRNA containing 6-isopentenyladenosine  (intracellular)
   Genes: BSVBI22_A1384
   KEGG R01122